Glyoxylate Metabolism in an organism or community that the file does not name
Subsystem of SRR9220687.asm1 (Gibbons-Lab/2021_microbiome_course_data), a genome-scale metabolic model of an organism or community that the file does not name. It holds 4 reactions and 3 genes.
The model file names no subsystems; reactions are grouped by the subsystem or pathway that their identifiers have in BiGG, VMH, KEGG or MetaCyc, so a group may be only a fragment of its pathway.

- Dehydroglycine + H2O + H+ → Glyoxylate + Ammonium in the cytosol. Dehydroglycine Hydratase, spontaneous (no gene).
- 2 Glyoxylate + H+ → 2-Hydroxy-3-oxopropanoate + CO2 in the cytosol. Glyoxalate carboligase (EC 4.1.1.47), encoded by k141_17_41.
- Glyoxylate + H+ + NADPH → Glycolate + NADP+ in the cytosol. Glycolate dehydrogenase (NADP) (EC 1.1.1.79), encoded by k141_21_348.
- ATP + (R)-Glycerate → 3-Phospho-D-glycerate + ADP + H+ in the cytosol. Glycerate kinase (EC 2.7.1.31), encoded by k141_14_233.